thiazole component of thiamine diphosphate biosynthesis I in an organism or community that the file does not name
Subsystem of Rectum.out.p_ctg.gfa.seq.fa.len.linear.fa.bin.721 (ParkinsonLab/ChickenGIT_modeling), a genome-scale metabolic model of an organism or community that the file does not name. It holds 3 reactions and 2 genes.

1. 1-Deoxy-D-xylulose-5-phosphate pyruvate-lyase (carboxylating), EC 2.2.1.7, 4.1.3.37
   H+ + Pyruvate + Glyceraldehyde3-phosphate -> CO2 + 1-deoxy-D-xylulose5-phosphate  (cytosol)
   Genes: sequence_2_1096856_1098664
   KEGG R05636; MetaNetX MNXR97831

2. RXN-9787, EC 2.8.1.7
   L-Cysteine + a [ThiI sulfur-carrier protein]-L-cysteine -> L-Alanine + a ThiI persulfide  (cytosol)
   Genes: sequence_3_69879_70994

3. RXN-9788, EC 2.8.1.7
   2 Reducedferredoxin + a ThiI persulfide + Adenylated-ThiS-Proteins -> AMP + 2 Oxidizedferredoxin + a [ThiI sulfur-carrier protein]-L-cysteine + C-terminal Gly-NH-CH(2)-C(O)SH residue  (cytosol)
   Genes: sequence_3_69879_70994